Starch and sucrose metabolism in Escherichia coli EC1734
Subsystem of AGORA2 Escherichia coli EC1734, a genome-scale metabolic model of Escherichia coli EC1734, version 2.01. It holds 27 reactions and 28 genes.

- cellobiose + H2O → 2 D-glucose in the cytosol. 1,4-beta-D-Glucan glucohydrolase (EC 3.2.1.21), encoded by WP_000871478.1. MetaNetX MNXR6106.
- H2O + alpha-Methyl-D-glucoside ⇌ D-glucose + methanol in the cytosol. beta-glucosidase (methyl-alpha-D-glucoside) (EC 3.2.1.21), encoded by WP_000871478.1. MetaNetX MNXR94312.
- H2O + beta-Methylglucoside ⇌ D-glucose + methanol in the cytosol. beta-glucosidase (EC 3.2.1.21), encoded by WP_000871478.1. MetaNetX MNXR94313.
- Maltose + phosphate ⇌ beta D-Glucose 1-phosphate + D-glucose in the cytosol. Maltose phosphorylase (EC 2.4.1.8), encoded by ECEC1734_RS17185 and ECEC1734_RS17185. MetaNetX MNXR93724.
- phosphate + Trehalose ⇌ beta D-Glucose 1-phosphate + D-glucose in the cytosol. alpha,alpha-Trehalose:orthophosphate beta-D-glucosyltransferase (EC 2.4.1.64), encoded by ECEC1734_RS17185 and ECEC1734_RS17185. MetaNetX MNXR93767.
- 2 Sucrose ⇌ 1F-beta-D-Fructosylsucrose + D-glucose in the cytosol. Sucrose:sucrose 1F-beta-D-fructosyltransferase, encoded by WP_001301736.1 or ECEC1734_RS19895.
- ATP + cellobiose → 6-Phospho-beta-D-glucosyl-(1,4)-D-glucose + ADP + H+ in the cytosol. beta-glucoside kinase, cellobiose kinase, encoded by WP_001116562.1 or ECEC1734_RS18300. MetaNetX MNXR26477.
- ADP alpha-D-glucoside(2-) → ADP + Glycogen + H+ in the cytosol. glycogen synthase (ADPGlc) (EC 2.4.1.21), encoded by ECEC1734_RS05080. MetaNetX MNXR80378.
- Glycogen + phosphate → D-Glucose 1-phosphate in the cytosol. glycogen phosphorylase, encoded by ECEC1734_RS05150 or (ECEC1734_RS05085 or WP_000993447.1 or WP_000081903.1). MetaNetX MNXR93939.
- 3-Phospho-D-glyceroyl phosphate + D-Glucose 1-phosphate → 3-Phospho-D-glycerate + Alpha-D-Glucose 1,6-bisphosphate in the cytosol. 3 phospho D glyceroyl phosphate alpha D glucose 1 phosphate 6 phosphotransferase, encoded by ECEC1734_RS01875.
- 2 D-Glucose 1-phosphate + H+ → Alpha-D-Glucose 1,6-bisphosphate + D-glucose in the cytosol. D Glucose 1 phosphate D glucose 1 phosphate 6 phosphotransferase irreversible, encoded by WP_001301733.1.
- maltopentaose + phosphate ⇌ D-Glucose 1-phosphate + Maltotetraose in the cytosol. Maltodextrin phosphorylase (maltopentaose) (EC 2.4.1.1), encoded by ECEC1734_RS05150. MetaNetX MNXR83380.
- Maltohexaose + phosphate ⇌ D-Glucose 1-phosphate + maltopentaose in the cytosol. Maltodextrin phosphorylase (maltohexaose) (EC 2.4.1.1), encoded by ECEC1734_RS05150. MetaNetX MNXR39735.
- maltoheptaose + phosphate ⇌ D-Glucose 1-phosphate + Maltohexaose in the cytosol. Maltodextrin phosphorylase (maltoheptaose) (EC 2.4.1.1), encoded by ECEC1734_RS05150. MetaNetX MNXR39736.
- Maltose + Maltohexaose → D-glucose + maltoheptaose in the cytosol. Amylomaltase (maltohexaose) (EC 2.4.1.25), encoded by ECEC1734_RS05155. MetaNetX MNXR94166.
- Maltose + maltopentaose → D-glucose + Maltohexaose in the cytosol. Amylomaltase (maltopentaose) (EC 2.4.1.25), encoded by ECEC1734_RS05155. MetaNetX MNXR94165.
- Maltose + Maltotetraose → D-glucose + maltopentaose in the cytosol. Amylomaltase (maltotetraose) (EC 2.4.1.25), encoded by ECEC1734_RS05155. MetaNetX MNXR94164.
- H2O + Maltose 6-phosphate → D-Glucose 6-phosphate + D-glucose in the cytosol. maltose-6-phosphate hydrolase (EC 3.2.1.122), encoded by ECEC1734_RS03030. MetaNetX MNXR93691.
- D-Glucose 6-phosphate + UDPglucose → H+ + alpha,alpha-Trehalose 6-phosphate + UDP in the cytosol. alpha,alpha-trehalose-phosphate synthase (UDP-forming) (EC 2.4.1.15), encoded by ECEC1734_RS13640. MetaNetX MNXR69996.
- H2O + alpha,alpha-Trehalose 6-phosphate → D-Glucose 6-phosphate + D-glucose in the cytosol. trehalose-6-phosphate hydrolase (EC 3.2.1.93), encoded by ECEC1734_RS00130. MetaNetX MNXR93690.
- H2O + alpha,alpha-Trehalose 6-phosphate → phosphate + Trehalose in the cytosol. trehalose-phosphatase (EC 3.1.3.12), encoded by ECEC1734_RS13635. MetaNetX MNXR5121.
- Trehalose ⇌ Maltose in the cytosol. maltose trehalose isomerase (EC 5.4.99.16), encoded by ECEC1734_RS07490 or WP_000064252.1. MetaNetX MNXR3648.
- Maltose + maltotriose → D-glucose + Maltotetraose in the cytosol. Amylomaltase (maltotriose) (EC 2.4.1.25), encoded by ECEC1734_RS05155. MetaNetX MNXR94163.
- H2O + Maltose → 2 D-glucose in the cytosol. Alpha-Glucosidase (EC 3.2.1.20), encoded by (WP_000695517.1 or WP_000380861.1) or ECEC1734_RS22550. KEGG R00028; MetaNetX MNXR101350.
- Acetyl-CoA + Maltose ⇌ Acetyl-maltose + CoA in the cytosol. maltose O-acetyltransferase (EC 2.3.1.79), encoded by WP_000102553.1 or ECEC1734_RS22250. MetaNetX MNXR3392.
- H2O + Trehalose → 2 D-glucose in the cytosol. Alpha, Alpha-Trehalase (EC 3.2.1.28), encoded by WP_000934216.1 or ECEC1734_RS04465. KEGG R06103; MetaNetX MNXR95163.
- H2O + UDPglucose → D-Glucose 1-phosphate + 2 H+ + UMP in the cytosol. UDPglucose Pyrophosphohydrolase (EC 3.6.1.45, 3.6.1.8, 3.6.1.9), encoded by ECEC1734_RS22145. KEGG R00287; MetaNetX MNXR105070.